One subsystem of AGORA2 Campylobacter jejuni subsp jejuni CF93 6, a genome-scale metabolic model of Campylobacter jejuni subsp jejuni CF93 6, version 2.01: 6 reactions and 8 genes.

- D-Fructose 1-phosphate <-> Dihydroxyacetone phosphate + D-Glyceraldehyde in the cytosol. D-Fructose 1-Phosphate D-Glyceraldehyde-3-Phosphate-Lyase (EC 4.1.2.13), encoded by CJJCF936_RS03850. Rhea 30854; KEGG R02568; MetaNetX MNXR99460.
- ATP + D-Glyceraldehyde -> ADP + Glyceraldehyde 3-phosphate + H+ in the cytosol. Triokinase (EC 2.7.1.28), encoded by CJJCF936_RS03670. KEGG R01059; MetaNetX MNXR104940.
- GDP-4-dehydro-6-deoxy-alpha-D-mannose(2-) + H+ + NADPH -> GDP-L-fucose(2-) + NADP+ in the cytosol. GDP-L-Fucose Synthase (EC 1.1.1.271), encoded by CJJCF936_RS03540. Rhea 18888; KEGG R05692; MetaNetX MNXR100108.
- D-Mannose 1-phosphate <-> D-Mannose 6-phosphate in the cytosol. Phosphomannomutase (EC 5.4.2.8), encoded by CJJCF936_RS03445. Rhea 11143; KEGG R01818; MetaNetX MNXR101729.
- H2O + NAD+ + Salicylaldehyde <-> 2 H+ + NADH + Salicylic acid, o-Hydroxybenzoic acid in the cytosol. salicylaldehyde:NAD+ oxidoreductase, encoded by WP_002852931.1 or CJJCF936_RS01205.
- D-glucose <-> D-Fructose in the cytosol. xylose isomerase (EC 5.3.1.5), encoded by CJJCF936_RS06150 or WP_002851548.1. MetaNetX MNXR93649.

Genes: CJJCF936_RS03850, CJJCF936_RS03540, CJJCF936_RS03445, WP_002852931.1, CJJCF936_RS01205, CJJCF936_RS03670, CJJCF936_RS06150, WP_002851548.1

Subsystem: Fructose and mannose metabolism